Ubiquinone and other terpenoid-quinone biosynthesis in Saccharomyces cerevisiae S288C
Subsystem of Model Exported from COBRA Toolbox (hongzhonglu/yeast_GEM_multi_omics_analysis), a genome-scale metabolic model of Saccharomyces cerevisiae S288C. It holds 4 reactions and 1 gene.

reaction | equation | compartment | EC | gene rule | PMID
r_0070: 4-hydroxybenzoate formation | 4-hydroxybenzoyl-CoA + H2O → 4-hydroxybenzoate + CoA + H+ | cytoplasm | - | - | -
r_0461: geranylgeranyltranstransferase | geranylgeranyl diphosphate + isopentenyl diphosphate → diphosphate + pentaprenyl diphosphate | cytoplasm | - | - | -
r_1685: chorismate pyruvate lyase | chorismate → 4-hydroxybenzoate + pyruvate | cytoplasm | - | - | -
r_4158: NADPH2:quinone oxidoreductase | H+ + NADPH + 2 quinone ⇌ NADP(+) + 2 1,4-benzosemiquinone | cytoplasm | - | ZTA1 [YBR046C] | -